One subsystem of Complete_Halomonas (EnuhBlaise/Halomonas-elongata-Genome-Scale-Model), a genome-scale metabolic model of an organism or community that the file does not name: 114 reactions and 51 genes.
The model file names no subsystems; reactions are grouped by the subsystem or pathway that their identifiers have in BiGG, VMH, KEGG or MetaCyc, so a group may be only a fragment of its pathway.

reaction | equation | compartment | EC | gene rule | PMID
3-oxoacyl-[acyl-carrier-protein] reductase (n-C4:0) | Acetoacetyl-ACP + H+ + NADPH ⇌ (3R)-3-Hydroxyacyl-[acyl-carrier protein] + NADP+ | cytosol | 1.1.1.100 | fig_6666666_879901_peg_1496 or fig_6666666_879901_peg_1976 or fig_6666666_879901_peg_3264 or fig_6666666_879901_peg_3955 | -
3-hydroxyacyl-[acyl-carrier-protein] dehydratase (n-C4:0) | (3R)-3-Hydroxyacyl-[acyl-carrier protein] → But-2-enoyl-[acyl-carrier protein] + H2O | cytosol | 4.2.1.58 | fig_6666666_879901_peg_1740 or fig_6666666_879901_peg_602 | -
Enoyl-[acyl-carrier-protein] reductase (NADH) (n-C4:0) | But-2-enoyl-[acyl-carrier protein] + H+ + NADH → Butyryl-ACP (n-C4:0ACP) + NAD+ | cytosol | 2.3.1.- | fig_6666666_879901_peg_2519 | -
3-oxoacyl-[acyl-carrier-protein] synthase (n-C6:0) | Butyryl-ACP (n-C4:0ACP) + H+ + Malonyl-[acyl-carrier protein] → 3-Oxohexanoyl-[acyl-carrier protein] + Acyl carrier protein + CO2 | cytosol | 2.3.1.86 | fig_6666666_879901_peg_1847 or fig_6666666_879901_peg_1979 or fig_6666666_879901_peg_603 or fig_6666666_879901_peg_897 | -
3-oxoacyl-[acyl-carrier-protein] reductase (n-C6:0) | 3-Oxohexanoyl-[acyl-carrier protein] + H+ + NADPH ⇌ (R)-3-Hydroxyhexanoyl-[acyl-carrier protein] + NADP+ | cytosol | 2.3.1.86 | fig_6666666_879901_peg_1496 or fig_6666666_879901_peg_1976 or fig_6666666_879901_peg_3264 or fig_6666666_879901_peg_3955 | -
3-hydroxyacyl-[acyl-carrier-protein] dehydratase (n-C6:0) | (R)-3-Hydroxyhexanoyl-[acyl-carrier protein] → H2O + Trans-Hex-2-enoyl-[acyl-carrier protein] | cytosol | 4.2.1.59 | fig_6666666_879901_peg_1740 or fig_6666666_879901_peg_602 | -
Enoyl-[acyl-carrier-protein] reductase (NADH) (n-C6:0) | H+ + NADH + Trans-Hex-2-enoyl-[acyl-carrier protein] → Hexanoyl-ACP (n-C6:0ACP) + NAD+ | cytosol | 2.3.1.- | fig_6666666_879901_peg_2519 | -
3-oxoacyl-[acyl-carrier-protein] synthase (n-C8:0) | H+ + Hexanoyl-ACP (n-C6:0ACP) + Malonyl-[acyl-carrier protein] → 3-Oxooctanoyl-[acyl-carrier protein] + Acyl carrier protein + CO2 | cytosol | 2.3.1.86 | fig_6666666_879901_peg_1847 or fig_6666666_879901_peg_1979 or fig_6666666_879901_peg_603 or fig_6666666_879901_peg_897 | -
3-oxoacyl-[acyl-carrier-protein] reductase (n-C8:0) | 3-Oxooctanoyl-[acyl-carrier protein] + H+ + NADPH ⇌ (R)-3-Hydroxyoctanoyl-[acyl-carrier protein] + NADP+ | cytosol | 2.3.1.86 | fig_6666666_879901_peg_1496 or fig_6666666_879901_peg_1976 or fig_6666666_879901_peg_3264 or fig_6666666_879901_peg_3955 | -
3-hydroxyacyl-[acyl-carrier-protein] dehydratase (n-C8:0) | (R)-3-Hydroxyoctanoyl-[acyl-carrier protein] → H2O + Trans-Oct-2-enoyl-[acyl-carrier protein] | cytosol | 4.2.1.59 | fig_6666666_879901_peg_1740 or fig_6666666_879901_peg_602 | -
Enoyl-[acyl-carrier-protein] reductase (NADH) (n-C8:0) | H+ + NADH + Trans-Oct-2-enoyl-[acyl-carrier protein] → NAD+ + Octanoyl-ACP (n-C8:0ACP) | cytosol | 2.3.1.- | fig_6666666_879901_peg_2519 | -
3-oxoacyl-[acyl-carrier-protein] synthase (n-C10:0) | H+ + Malonyl-[acyl-carrier protein] + Octanoyl-ACP (n-C8:0ACP) → 3-Oxodecanoyl-[acyl-carrier protein] + Acyl carrier protein + CO2 | cytosol | 2.3.1.86 | fig_6666666_879901_peg_1847 or fig_6666666_879901_peg_1979 or fig_6666666_879901_peg_603 or fig_6666666_879901_peg_897 | -
3-oxoacyl-[acyl-carrier-protein] reductase (n-C10:0) | 3-Oxodecanoyl-[acyl-carrier protein] + H+ + NADPH ⇌ (R)-3-Hydroxydecanoyl-[acyl-carrier protein] + NADP+ | cytosol | 2.3.1.86 | fig_6666666_879901_peg_1496 or fig_6666666_879901_peg_1976 or fig_6666666_879901_peg_3264 or fig_6666666_879901_peg_3955 | -
3-hydroxyacyl-[acyl-carrier-protein] dehydratase (n-C10:0) | (R)-3-Hydroxydecanoyl-[acyl-carrier protein] → H2O + Trans-Dec-2-enoyl-[acyl-carrier protein] | cytosol | 4.2.1.59 | fig_6666666_879901_peg_1740 or fig_6666666_879901_peg_602 | -
Enoyl-[acyl-carrier-protein] reductase (NADH) (n-C10:0) | H+ + NADH + Trans-Dec-2-enoyl-[acyl-carrier protein] → Decanoyl-ACP (n-C10:0ACP) + NAD+ | cytosol | 2.3.1.- | fig_6666666_879901_peg_2519 | -
3-oxoacyl-[acyl-carrier-protein] synthase (n-C12:0) | Decanoyl-ACP (n-C10:0ACP) + H+ + Malonyl-[acyl-carrier protein] → 3-Oxododecanoyl-[acyl-carrier protein] + Acyl carrier protein + CO2 | cytosol | 2.3.1.86 | fig_6666666_879901_peg_1847 or fig_6666666_879901_peg_1979 or fig_6666666_879901_peg_603 or fig_6666666_879901_peg_897 | -
3-oxoacyl-[acyl-carrier-protein] reductase (n-C12:0) | 3-Oxododecanoyl-[acyl-carrier protein] + H+ + NADPH ⇌ (R)-3-Hydroxydodecanoyl-[acyl-carrier protein] + NADP+ | cytosol | 2.3.1.86 | fig_6666666_879901_peg_1496 or fig_6666666_879901_peg_1976 or fig_6666666_879901_peg_3264 or fig_6666666_879901_peg_3955 | -
3-hydroxyacyl-[acyl-carrier-protein] dehydratase (n-C12:0) | (R)-3-Hydroxydodecanoyl-[acyl-carrier protein] → H2O + Trans-Dodec-2-enoyl-[acyl-carrier protein] | cytosol | 4.2.1.59 | fig_6666666_879901_peg_1740 or fig_6666666_879901_peg_602 | -
Enoyl-[acyl-carrier-protein] reductase (NADH) (n-C12:0) | H+ + NADH + Trans-Dodec-2-enoyl-[acyl-carrier protein] → Dodecanoyl-ACP (n-C12:0ACP) + NAD+ | cytosol | 2.3.1.- | fig_6666666_879901_peg_2519 | -
3-oxoacyl-[acyl-carrier-protein] synthase (n-C14:0) | Dodecanoyl-ACP (n-C12:0ACP) + H+ + Malonyl-[acyl-carrier protein] → 3-Oxotetradecanoyl-[acyl-carrier protein] + Acyl carrier protein + CO2 | cytosol | 2.3.1.86 | fig_6666666_879901_peg_1847 or fig_6666666_879901_peg_1979 or fig_6666666_879901_peg_603 or fig_6666666_879901_peg_897 | -
3-oxoacyl-[acyl-carrier-protein] reductase (n-C14:0) | 3-Oxotetradecanoyl-[acyl-carrier protein] + H+ + NADPH ⇌ (R)-3-Hydroxytetradecanoyl-[acyl-carrier protein] + NADP+ | cytosol | 2.3.1.86 | fig_6666666_879901_peg_1496 or fig_6666666_879901_peg_1976 or fig_6666666_879901_peg_3264 or fig_6666666_879901_peg_3955 | -
3-hydroxyacyl-[acyl-carrier-protein] dehydratase (n-C14:0) | (R)-3-Hydroxytetradecanoyl-[acyl-carrier protein] → H2O + Trans-Tetradec-2-enoyl-[acyl-carrier protein] | cytosol | 4.2.1.59 | fig_6666666_879901_peg_1740 or fig_6666666_879901_peg_602 | -
Enoyl-[acyl-carrier-protein] reductase (NADH) (n-C14:0) | H+ + NADH + Trans-Tetradec-2-enoyl-[acyl-carrier protein] → Myristoyl-ACP (n-C14:0ACP) + NAD+ | cytosol | 2.3.1.- | fig_6666666_879901_peg_2519 | -
3-oxoacyl-[acyl-carrier-protein] synthase (n-C16:0) | H+ + Malonyl-[acyl-carrier protein] + Myristoyl-ACP (n-C14:0ACP) → 3-Oxohexadecanoyl-[acyl-carrier protein] + Acyl carrier protein + CO2 | cytosol | 2.3.1.86 | fig_6666666_879901_peg_1847 or fig_6666666_879901_peg_1979 or fig_6666666_879901_peg_603 or fig_6666666_879901_peg_897 | -
3-oxoacyl-[acyl-carrier-protein] reductase (n-C16:0) | 3-Oxohexadecanoyl-[acyl-carrier protein] + H+ + NADPH ⇌ R-3-hydroxypalmitoyl-[acyl-carrier protein] + NADP+ | cytosol | 2.3.1.86 | fig_6666666_879901_peg_1496 or fig_6666666_879901_peg_1976 or fig_6666666_879901_peg_3264 or fig_6666666_879901_peg_3955 | -
3-hydroxyacyl-[acyl-carrier-protein] dehydratase (n-C16:0) | R-3-hydroxypalmitoyl-[acyl-carrier protein] → H2O + Trans-Hexadec-2-enoyl-[acyl-carrier protein] | cytosol | 4.2.1.59 | fig_6666666_879901_peg_1740 or fig_6666666_879901_peg_602 | -
Enoyl-[acyl-carrier-protein] reductase (NADH) (n-C16:0) | H+ + NADH + Trans-Hexadec-2-enoyl-[acyl-carrier protein] → NAD+ + Palmitoyl-ACP (n-C16:0ACP) | cytosol | 1.3.1.9 | fig_6666666_879901_peg_2519 | -
3-oxoacyl-[acyl-carrier-protein] synthase (n-C18:0) | H+ + Malonyl-[acyl-carrier protein] + Palmitoyl-ACP (n-C16:0ACP) → 3-Oxooctadecanoyl-[acyl-carrier protein] + Acyl carrier protein + CO2 | cytosol | 2.3.1.41 | fig_6666666_879901_peg_1847 or fig_6666666_879901_peg_1979 or fig_6666666_879901_peg_603 or fig_6666666_879901_peg_897 | -
3-oxoacyl-[acyl-carrier-protein] reductase (n-C18:0) | 3-Oxooctadecanoyl-[acyl-carrier protein] + H+ + NADPH ⇌ (R)-3-Hydroxyoctadecanoyl-[acyl-carrier protein] + NADP+ | cytosol | 1.1.1.100 | fig_6666666_879901_peg_1496 or fig_6666666_879901_peg_1976 or fig_6666666_879901_peg_3264 or fig_6666666_879901_peg_3955 | -
3-hydroxyacyl-[acyl-carrier-protein] dehydratase (n-C18:0) | (R)-3-Hydroxyoctadecanoyl-[acyl-carrier protein] → H2O + Trans-octadec-2-enoyl-[acyl-carrier protein] | cytosol | 4.2.1.61 | fig_6666666_879901_peg_1740 or fig_6666666_879901_peg_602 | -
Enoyl-[acyl-carrier-protein] reductase (NADH) (n-C18:0) | H+ + NADH + Trans-octadec-2-enoyl-[acyl-carrier protein] → NAD+ + Octadecanoyl-ACP (n-C18:0ACP) | cytosol | 1.3.1.9 | fig_6666666_879901_peg_2519 | -
Acyl-[acyl-carrier-protein] synthetase (n-C14:0) | Acyl carrier protein + ATP + Tetradecanoate (n-C14:0) → AMP + Myristoyl-ACP (n-C14:0ACP) + Diphosphate | cytosol | 6.2.1.20 | fig_6666666_879901_peg_1505 or fig_6666666_879901_peg_1977 | -
Fatty-acyl-ACP hydrolase | H2O + Myristoyl-ACP (n-C14:0ACP) → Acyl carrier protein + H+ + Tetradecanoate (n-C14:0) | cytosol | 3.1.2.14 | fig_6666666_879901_peg_236 | -
Acyl-[acyl-carrier-protein] synthetase  (n-C14:1) | Acyl carrier protein + ATP + Tetradecenoate (n-C14:1) → AMP + Diphosphate + Cis-tetradec-7-enoyl-[acyl-carrier protein] (n-C14:1) | cytosol | 6.2.1.20 | fig_6666666_879901_peg_1505 or fig_6666666_879901_peg_1977 | -
3-oxoacyl-[acyl-carrier-protein] synthase (n-C16:1) | H+ + Malonyl-[acyl-carrier protein] + Cis-tetradec-7-enoyl-[acyl-carrier protein] (n-C14:1) → 3-oxo-cis-palm-9-eoyl-[acyl-carrier protein] + Acyl carrier protein + CO2 | cytosol | 2.3.1.41 | fig_6666666_879901_peg_1847 or fig_6666666_879901_peg_603 or fig_6666666_879901_peg_897 | -
3-oxoacyl-[acyl-carrier-protein] reductase (n-C16:1) | 3-oxo-cis-palm-9-eoyl-[acyl-carrier protein] + H+ + NADPH → (R)-3-hydroxy-cis-palm-9-eoyl-[acyl-carrier protein] + NADP+ | cytosol | 1.1.1.100 | fig_6666666_879901_peg_1496 or fig_6666666_879901_peg_1976 or fig_6666666_879901_peg_3264 or fig_6666666_879901_peg_3955 | -
3-hydroxyacyl-[acyl-carrier-protein] dehydratase (n-C16:1) | (R)-3-hydroxy-cis-palm-9-eoyl-[acyl-carrier protein] → H2O + Trans-3-cis-9-palmitoleoyl-[acyl-carrier protein] | cytosol | 4.2.1.61 | fig_6666666_879901_peg_1740 or fig_6666666_879901_peg_602 | -
Enoyl-[acyl-carrier-protein] reductase (NADH) (n-C16:1) | H+ + NADH + Trans-3-cis-9-palmitoleoyl-[acyl-carrier protein] → Cis-hexadec-9-enoyl-[acyl-carrier protein] (n-C16:1) + NAD+ | cytosol | 1.3.1.9 | fig_6666666_879901_peg_2519 | -
3-oxoacyl-[acyl-carrier-protein] synthase (n-C18:1) | H+ + Cis-hexadec-9-enoyl-[acyl-carrier protein] (n-C16:1) + Malonyl-[acyl-carrier protein] → 3-oxo-cis-vacc-11-enoyl-[acyl-carrier protein] + Acyl carrier protein + CO2 | cytosol | 2.3.1.179 | fig_6666666_879901_peg_1847 or fig_6666666_879901_peg_1979 or fig_6666666_879901_peg_603 or fig_6666666_879901_peg_897 | -
3-oxoacyl-[acyl-carrier-protein] reductase (n-C18:1) | 3-oxo-cis-vacc-11-enoyl-[acyl-carrier protein] + H+ + NADPH → (R)-3-hydroxy-cis-vacc-11-enoyl-[acyl-carrier protein] + NADP+ | cytosol | 1.1.1.100 | fig_6666666_879901_peg_1496 or fig_6666666_879901_peg_1976 or fig_6666666_879901_peg_3264 or fig_6666666_879901_peg_3955 | -
3-hydroxyacyl-[acyl-carrier-protein] dehydratase (n-C18:1) | (R)-3-hydroxy-cis-vacc-11-enoyl-[acyl-carrier protein] → H2O + Trans-3-cis-11-vacceoyl-[acyl-carrier protein] | cytosol | 4.2.1.61 | fig_6666666_879901_peg_1740 or fig_6666666_879901_peg_602 | -
Enoyl-[acyl-carrier-protein] reductase (NADH) (n-C18:1) | H+ + NADH + Trans-3-cis-11-vacceoyl-[acyl-carrier protein] → NAD+ + Cis-octadec-11-enoyl-[acyl-carrier protein] (n-C18:1) | cytosol | 1.3.1.9 | fig_6666666_879901_peg_2519 | -
Acyl-[acyl-carrier-protein] synthetase  (n-C16:0) | Acyl carrier protein + ATP + Hexadecanoate (n-C16:0) → AMP + Palmitoyl-ACP (n-C16:0ACP) + Diphosphate | cytosol | 6.2.1.20 | fig_6666666_879901_peg_1505 or fig_6666666_879901_peg_1977 | -
Fatty-acyl-ACP hydrolase | H2O + Palmitoyl-ACP (n-C16:0ACP) → Acyl carrier protein + H+ + Hexadecanoate (n-C16:0) | cytosol | 3.1.2.14 | fig_6666666_879901_peg_236 | -
Acyl-[acyl-carrier-protein] synthetase  (n-C16:1) | Acyl carrier protein + ATP + Hexadecenoate (n-C16:1) → AMP + Cis-hexadec-9-enoyl-[acyl-carrier protein] (n-C16:1) + Diphosphate | cytosol | - | fig_6666666_879901_peg_1505 or fig_6666666_879901_peg_1977 | -
Fatty-acyl-ACP hydrolase | H2O + Cis-hexadec-9-enoyl-[acyl-carrier protein] (n-C16:1) → Acyl carrier protein + H+ + Hexadecenoate (n-C16:1) | cytosol | 3.1.2.14 | fig_6666666_879901_peg_236 | -
Acyl-[acyl-carrier-protein] synthetase  (n-C18:1) | Acyl carrier protein + ATP + Octadecenoate (n-C18:1) → AMP + Cis-octadec-11-enoyl-[acyl-carrier protein] (n-C18:1) + Diphosphate | cytosol | - | fig_6666666_879901_peg_1505 or fig_6666666_879901_peg_1977 | -
Acyl-[acyl-carrier-protein] synthetase  (n-C18:0) | Acyl carrier protein + ATP + Octadecanoate (n-C18:0) → AMP + Octadecanoyl-ACP (n-C18:0ACP) + Diphosphate | cytosol | 6.2.1.20 | fig_6666666_879901_peg_1505 or fig_6666666_879901_peg_1977 | -
Acyl-[acyl-carrier-protein] synthetase  (n-C12:0) | Acyl carrier protein + ATP + Dodecanoate (n-C12:0) → AMP + Dodecanoyl-ACP (n-C12:0ACP) + Diphosphate | cytosol | 6.2.1. | fig_6666666_879901_peg_1505 or fig_6666666_879901_peg_1977 | -
Fatty-acyl-ACP hydrolase | Dodecanoyl-ACP (n-C12:0ACP) + H2O → Acyl carrier protein + Dodecanoate (n-C12:0) + H+ | cytosol | 3.1.2.21 | fig_6666666_879901_peg_236 | -
Acyl-[acyl-carrier-protein] synthetase  (n-C10:0) | Acyl carrier protein + ATP + Decanoate (n-C10:0) → AMP + Decanoyl-ACP (n-C10:0ACP) + Diphosphate | cytosol | 6.2.1.20 | fig_6666666_879901_peg_1505 or fig_6666666_879901_peg_1977 | -
Fatty-acyl-ACP hydrolase | Decanoyl-ACP (n-C10:0ACP) + H2O → Acyl carrier protein + Decanoate (n-C10:0) + H+ | cytosol | 3.1.2.21 | fig_6666666_879901_peg_236 | -
Acyl-[acyl-carrier-protein] synthetase  (n-C8:0) | Acyl carrier protein + ATP + Octanoate (n-C8:0) → AMP + Octanoyl-ACP (n-C8:0ACP) + Diphosphate | cytosol | 6.2.1. | fig_6666666_879901_peg_1505 or fig_6666666_879901_peg_1977 | -
Fatty-acyl-ACP hydrolase | H2O + Octanoyl-ACP (n-C8:0ACP) → Acyl carrier protein + H+ + Octanoate (n-C8:0) | cytosol | 3.1.2.21 | fig_6666666_879901_peg_236 | -
Fatty-acyl-ACP hydrolase | H2O + Cis-tetradec-7-enoyl-[acyl-carrier protein] (n-C14:1) → Acyl carrier protein + H+ + Tetradecenoate (n-C14:1) | cytosol | 3.1.2.14 | fig_6666666_879901_peg_236 | -
Trans-2-decenoyl-ACP isomerase | Trans-Dec-2-enoyl-[acyl-carrier protein] ⇌ Cis-dec-3-enoyl-[acyl-carrier protein] (n-C10:1) | cytosol | - | fig_6666666_879901_peg_602 | -
3-oxoacyl-[acyl-carrier-protein] synthase (n-C12:1) | Cis-dec-3-enoyl-[acyl-carrier protein] (n-C10:1) + H+ + Malonyl-[acyl-carrier protein] → 3-oxo-cis-dodec-5-enoyl-[acyl-carrier protein] + Acyl carrier protein + CO2 | cytosol | 2.3.1.41 | fig_6666666_879901_peg_1847 or fig_6666666_879901_peg_603 or fig_6666666_879901_peg_897 | -
3-oxoacyl-[acyl-carrier-protein] reductase (n-C12:1) | 3-oxo-cis-dodec-5-enoyl-[acyl-carrier protein] + H+ + NADPH → (R)-3-hydroxy-cis-dodec-5-enoyl-[acyl-carrier protein] + NADP+ | cytosol | 1.1.1.100 | fig_6666666_879901_peg_1496 or fig_6666666_879901_peg_1976 or fig_6666666_879901_peg_3264 or fig_6666666_879901_peg_3955 | -
3-hydroxyacyl-[acyl-carrier-protein] dehydratase (n-C12:1) | (R)-3-hydroxy-cis-dodec-5-enoyl-[acyl-carrier protein] → H2O + Trans-3-cis-5-dodecenoyl-[acyl-carrier protein] | cytosol | 4.2.1.61 | fig_6666666_879901_peg_1740 or fig_6666666_879901_peg_602 | -
Enoyl-[acyl-carrier-protein] reductase (NADH) (n-C12:1) | H+ + NADH + Trans-3-cis-5-dodecenoyl-[acyl-carrier protein] → Cis-dodec-5-enoyl-[acyl-carrier protein] (n-C12:1) + NAD+ | cytosol | 1.3.1.9 | fig_6666666_879901_peg_2519 | -
3-oxoacyl-[acyl-carrier-protein] synthase (n-C14:1) | Cis-dodec-5-enoyl-[acyl-carrier protein] (n-C12:1) + H+ + Malonyl-[acyl-carrier protein] → 3-oxo-cis-myristol-7-eoyl-[acyl-carrier protein] + Acyl carrier protein + CO2 | cytosol | 2.3.1.41 | fig_6666666_879901_peg_1847 or fig_6666666_879901_peg_603 or fig_6666666_879901_peg_897 | -
3-oxoacyl-[acyl-carrier-protein] reductase (n-C14:1) | 3-oxo-cis-myristol-7-eoyl-[acyl-carrier protein] + H+ + NADPH → (R)-3-hydroxy-cis-myristol-7-eoyl-[acyl-carrier protein] + NADP+ | cytosol | 1.1.1.100 | fig_6666666_879901_peg_1496 or fig_6666666_879901_peg_1976 or fig_6666666_879901_peg_3264 or fig_6666666_879901_peg_3955 | -
3-hydroxyacyl-[acyl-carrier-protein] dehydratase (n-C14:1) | (R)-3-hydroxy-cis-myristol-7-eoyl-[acyl-carrier protein] → H2O + Trans-3-cis-7-myristoleoyl-[acyl-carrier protein] | cytosol | 4.2.1.61 | fig_6666666_879901_peg_1740 or fig_6666666_879901_peg_602 | -
Enoyl-[acyl-carrier-protein] reductase (NADH) (n-C14:1) | H+ + NADH + Trans-3-cis-7-myristoleoyl-[acyl-carrier protein] → NAD+ + Cis-tetradec-7-enoyl-[acyl-carrier protein] (n-C14:1) | cytosol | 1.3.1.9 | fig_6666666_879901_peg_2519 | -
D-alanine-D-alanine ligase (reversible) | 2 D-Alanine + ATP ⇌ ADP + D-Alanyl-D-alanine + H+ + Phosphate | cytosol | 6.3.2.4 | fig_6666666_879901_peg_3626 | -
UDP-N-acetylmuramoyl-L-alanyl-D-glutamyl-meso-2,6-diaminopimeloyl-D-alanyl-D-alanine synthetase | D-Alanyl-D-alanine + ATP + UDP-N-acetylmuramoyl-L-alanyl-D-gamma-glutamyl-meso-2,6-diaminopimelate → ADP + H+ + Phosphate + UDP-N-acetylmuramoyl-L-alanyl-D-glutamyl-meso-2,6-diaminopimeloyl-D-alanyl-D-alanine | cytosol | 6.3.2.10 | fig_6666666_879901_peg_3632 | -
Phospho-N-acetylmuramoyl-pentapeptide-transferase (meso-2,6-diaminopimelate) | Undecaprenyl phosphate + UDP-N-acetylmuramoyl-L-alanyl-D-glutamyl-meso-2,6-diaminopimeloyl-D-alanyl-D-alanine → Undecaprenyl-diphospho-N-acetylmuramoyl-L-alanyl-D-glutamyl-meso-2,6-diaminopimeloyl-D-alanyl-D-alanine + UMP | cytosol | 2.7.8.13 | fig_6666666_879901_peg_3631 | -
UDP-N-acetylglucosamine-N-acetylmuramyl-(pentapeptide)pyrophosphoryl-undecaprenol N-acetylglucosamine transferase | UDP-N-acetyl-D-glucosamine + Undecaprenyl-diphospho-N-acetylmuramoyl-L-alanyl-D-glutamyl-meso-2,6-diaminopimeloyl-D-alanyl-D-alanine → H+ + Undecaprenyl-diphospho-N-acetylmuramoyl-(N-acetylglucosamine)-L-ala-D-glu-meso-2,6-diaminopimeloyl-D-ala-D-ala + UDP | cytosol | 2.4.1.227 | fig_6666666_879901_peg_3628 | -
Fatty-acid-CoA ligase (decanoate transport via vectoral Co-A coupling) | ATP [cytosol] + CoA [cytosol] + Decanoate (n-C10:0) [periplasm] + H+ [periplasm] → AMP [cytosol] + Decanoyl-CoA (n-C10:0CoA) [cytosol] + H+ [cytosol] + Diphosphate [cytosol] | several | - | fig_6666666_879901_peg_1828 or fig_6666666_879901_peg_1849 or fig_6666666_879901_peg_405 | -
Fatty-acid-CoA thioesterase (decanoate) | Decanoyl-CoA (n-C10:0CoA) + H2O → CoA + Decanoate (n-C10:0) + H+ | cytosol | 3.1.2.2 | fig_6666666_879901_peg_2524 | -
Fatty-acid-CoA ligase (dodecanoate transport via vectoral Co-A coupling) | ATP [cytosol] + CoA [cytosol] + Dodecanoate (n-C12:0) [periplasm] + H+ [periplasm] → AMP [cytosol] + Dodecanoyl-CoA (n-C12:0CoA) [cytosol] + H+ [cytosol] + Diphosphate [cytosol] | several | - | fig_6666666_879901_peg_1828 or fig_6666666_879901_peg_1849 or fig_6666666_879901_peg_405 | -
Fatty-acid-CoA thioesterase (dodecanoate) | Dodecanoyl-CoA (n-C12:0CoA) + H2O → CoA + Dodecanoate (n-C12:0) + H+ | cytosol | 3.1.2.2 | fig_6666666_879901_peg_2524 | -
Fatty-acid-CoA ligase (tetradecanoate transport via vectoral Co-A coupling) | ATP [cytosol] + CoA [cytosol] + H+ [periplasm] + Tetradecanoate (n-C14:0) [periplasm] → AMP [cytosol] + H+ [cytosol] + Diphosphate [cytosol] + Tetradecanoyl-CoA (n-C14:0CoA) [cytosol] | several | - | fig_6666666_879901_peg_1828 or fig_6666666_879901_peg_1849 or fig_6666666_879901_peg_405 | -
Fatty-acid-CoA thioesterase (tetradecanoate) | H2O + Tetradecanoyl-CoA (n-C14:0CoA) → CoA + H+ + Tetradecanoate (n-C14:0) | cytosol | 3.1.2.2 | fig_6666666_879901_peg_2524 or fig_6666666_879901_peg_3310 | -
Fatty-acid-CoA ligase (tetradecenoate transport via vectoral Co-A coupling) | ATP [cytosol] + CoA [cytosol] + H+ [periplasm] + Tetradecenoate (n-C14:1) [periplasm] → AMP [cytosol] + H+ [cytosol] + Diphosphate [cytosol] + Tetradecenoyl-CoA (n-C14:1CoA) [cytosol] | several | - | fig_6666666_879901_peg_405 | -
Fatty-acid-CoA thioesterase (tetradecenoate) | H2O + Tetradecenoyl-CoA (n-C14:1CoA) → CoA + H+ + Tetradecenoate (n-C14:1) | cytosol | - | fig_6666666_879901_peg_2524 | -
Fatty-acid-CoA ligase (hexadecanoate transport via vectoral Co-A coupling) | ATP [cytosol] + CoA [cytosol] + H+ [periplasm] + Hexadecanoate (n-C16:0) [periplasm] → AMP [cytosol] + H+ [cytosol] + Palmitoyl-CoA (n-C16:0CoA) [cytosol] + Diphosphate [cytosol] | several | - | fig_6666666_879901_peg_1828 or fig_6666666_879901_peg_1849 or fig_6666666_879901_peg_405 | -
Fatty-acid-CoA thioesterase (hexadecanoate) | H2O + Palmitoyl-CoA (n-C16:0CoA) → CoA + H+ + Hexadecanoate (n-C16:0) | cytosol | 3.1.2.22 | fig_6666666_879901_peg_2524 or fig_6666666_879901_peg_3310 | -
Fatty-acid-CoA ligase (hexadecenoate transport via vectoral Co-A coupling) | ATP [cytosol] + CoA [cytosol] + H+ [periplasm] + Hexadecenoate (n-C16:1) [periplasm] → AMP [cytosol] + H+ [cytosol] + Hexadecenoyl-CoA (n-C16:1CoA) [cytosol] + Diphosphate [cytosol] | several | - | fig_6666666_879901_peg_405 | -
Fatty-acid-CoA thioesterase (hexadecenoate) | H2O + Hexadecenoyl-CoA (n-C16:1CoA) → CoA + H+ + Hexadecenoate (n-C16:1) | cytosol | - | fig_6666666_879901_peg_2524 or fig_6666666_879901_peg_3310 | -
Fatty-acid-CoA ligase (octadecanoate transport via vectoral Co-A coupling) | ATP [cytosol] + CoA [cytosol] + H+ [periplasm] + Octadecanoate (n-C18:0) [periplasm] → AMP [cytosol] + H+ [cytosol] + Diphosphate [cytosol] + Stearoyl-CoA (n-C18:0CoA) [cytosol] | several | - | fig_6666666_879901_peg_405 | -
Fatty-acid-CoA thioesterase (octadecanoate) | H2O + Stearoyl-CoA (n-C18:0CoA) → CoA + H+ + Octadecanoate (n-C18:0) | cytosol | 3.1.2.2 | fig_6666666_879901_peg_2524 | -
Fatty-acid-CoA ligase (octadecenoate transport via vectoral Co-A coupling) | ATP [cytosol] + CoA [cytosol] + H+ [periplasm] + Octadecenoate (n-C18:1) [periplasm] → AMP [cytosol] + H+ [cytosol] + Octadecenoyl-CoA (n-C18:1CoA) [cytosol] + Diphosphate [cytosol] | several | - | fig_6666666_879901_peg_405 | -
Fatty-acid-CoA thioesterase (octadecenoate) | H2O + Octadecenoyl-CoA (n-C18:1CoA) → CoA + H+ + Octadecenoate (n-C18:1) | cytosol | - | fig_6666666_879901_peg_2524 | -
Fatty-acid-CoA ligase (hexanoate transport via vectoral Co-A coupling) | ATP [cytosol] + CoA [cytosol] + H+ [periplasm] + Hexanoate (n-C6:0) [periplasm] → AMP [cytosol] + H+ [cytosol] + Hexanoyl-CoA (n-C6:0CoA) [cytosol] + Diphosphate [cytosol] | several | - | fig_6666666_879901_peg_1828 or fig_6666666_879901_peg_1849 or fig_6666666_879901_peg_405 | -
Fatty-acid-CoA thioesterase (hexanoate) | H2O + Hexanoyl-CoA (n-C6:0CoA) → CoA + H+ + Hexanoate (n-C6:0) | cytosol | - | fig_6666666_879901_peg_2524 | -
Fatty-acid-CoA ligase (octanoate transport via vectoral Co-A coupling) | ATP [cytosol] + CoA [cytosol] + H+ [periplasm] + Octanoate (n-C8:0) [periplasm] → AMP [cytosol] + H+ [cytosol] + Octanoyl-CoA (n-C8:0CoA) [cytosol] + Diphosphate [cytosol] | several | - | fig_6666666_879901_peg_1828 or fig_6666666_879901_peg_1849 or fig_6666666_879901_peg_405 | -
Fatty-acid-CoA thioesterase (octanoate) | H2O + Octanoyl-CoA (n-C8:0CoA) → CoA + H+ + Octanoate (n-C8:0) | cytosol | - | fig_6666666_879901_peg_2524 | -
Glucosamine-1-phosphate N-acetyltransferase | Acetyl-CoA + D-Glucosamine 1-phosphate → N-Acetyl-D-glucosamine 1-phosphate + CoA + H+ | cytosol | 2.3.1.157 | fig_6666666_879901_peg_1814 or fig_6666666_879901_peg_670 | -
UDP-N-acetylglucosamine diphosphorylase | N-Acetyl-D-glucosamine 1-phosphate + H+ + UTP → Diphosphate + UDP-N-acetyl-D-glucosamine | cytosol | 2.7.7.23 | fig_6666666_879901_peg_1814 or fig_6666666_879901_peg_670 | -
UDP-N-acetylglucosamine 1-carboxyvinyltransferase | Phosphoenolpyruvate + UDP-N-acetyl-D-glucosamine → Phosphate + UDP-N-acetyl-3-O-(1-carboxyvinyl)-D-glucosamine | cytosol | 2.5.1.7 | fig_6666666_879901_peg_3655 | -
UDP-N-acetylenolpyruvoylglucosamine reductase | H+ + NADPH + UDP-N-acetyl-3-O-(1-carboxyvinyl)-D-glucosamine → NADP+ + UDP-N-acetylmuramate | cytosol | 1.3.1.98 | fig_6666666_879901_peg_1960 | -
UDP-N-acetylmuramoyl-L-alanine synthetase | L-Alanine + ATP + UDP-N-acetylmuramate → ADP + H+ + Phosphate + UDP-N-acetylmuramoyl-L-alanine | cytosol | 6.3.2.8 | fig_6666666_879901_peg_3627 | -
UDP-N-acetylmuramoyl-L-alanyl-D-glutamate synthetase | ATP + D-Glutamate + UDP-N-acetylmuramoyl-L-alanine → ADP + H+ + Phosphate + UDP-N-acetylmuramoyl-L-alanyl-D-glutamate | cytosol | 6.3.2.9 | fig_6666666_879901_peg_3630 | -
UDP-N-acetylmuramoyl-L-alanyl-D-glutamyl-meso-2,6-diaminopimelate synthetase | Meso-2,6-Diaminoheptanedioate + ATP + UDP-N-acetylmuramoyl-L-alanyl-D-glutamate → ADP + H+ + Phosphate + UDP-N-acetylmuramoyl-L-alanyl-D-gamma-glutamyl-meso-2,6-diaminopimelate | cytosol | 6.3.2.13 | fig_6666666_879901_peg_291 or fig_6666666_879901_peg_3633 | -
Glucose-1-phosphate thymidylyltransferase | DTTP + D-Glucose 1-phosphate + H+ → DTDPglucose + Diphosphate | cytosol | 2.7.7.24 | fig_6666666_879901_peg_2742 or fig_6666666_879901_peg_3855 | -
DTDPglucose 4,6-dehydratase | DTDPglucose → DTDP-4-dehydro-6-deoxy-D-glucose + H2O | cytosol | 4.2.1.46 | fig_6666666_879901_peg_2743 or fig_6666666_879901_peg_3857 or fig_6666666_879901_peg_490 | -
DTDP-4-dehydrorhamnose 3,5-epimerase | DTDP-4-dehydro-6-deoxy-D-glucose → DTDP-4-dehydro-6-deoxy-L-mannose | cytosol | 5.1.3.13 | fig_6666666_879901_peg_3854 | -
DTDP-4-dehydrorhamnose reductase | DTDP-4-dehydro-6-deoxy-L-mannose + H+ + NADPH → DTDP-L-rhamnose + NADP+ | cytosol | 1.1.1.133 | fig_6666666_879901_peg_3856 | -
UTP-glucose-1-phosphate uridylyltransferase (irreversible) | D-Glucose 1-phosphate + H+ + UTP → Diphosphate + UDPglucose | cytosol | 2.7.7.9 | fig_6666666_879901_peg_183 | -
UDPglucose 6-dehydrogenase | H2O + 2 NAD+ + UDPglucose → 3 H+ + 2 NADH + UDP-D-glucuronate | cytosol | 1.1.1.22 | fig_6666666_879901_peg_1625 or fig_6666666_879901_peg_184 | -
Glutamine-fructose-6-phosphate transaminase | D-Fructose 6-phosphate + L-Glutamine → D-Glucosamine 6-phosphate + L-Glutamate | cytosol | 2.6.1.16 | fig_6666666_879901_peg_3535 or fig_6666666_879901_peg_669 | -
Phosphoglucosamine mutase | D-Glucosamine 1-phosphate ⇌ D-Glucosamine 6-phosphate | cytosol | 5.4.2.10 | fig_6666666_879901_peg_3151 | -
Glutamate racemase | D-Glutamate ⇌ L-Glutamate | cytosol | 5.1.1.3 | fig_6666666_879901_peg_3600 | -
Murein D,D-carboxypeptidase (murein5px4p) (periplasm) | H2O + Two disacharide linked murein units, pentapeptide crosslinked tetrapeptide (A2pm->D-ala) (middle of chain) → D-Alanine + Two disacharide linked murein units, tetrapeptide corsslinked tetrapeptide (A2pm->D-ala) (middle of chain) | extracellular space | 3.4.16.4 | fig_6666666_879901_peg_3188 | -
Murein D,D-carboxypeptidase (murein5px4px4p) (periplasm) | H2O + Three disacharide linked murein units (pentapeptide crosslinked tetrapeptide (A2pm->D-ala) tetrapeptide corsslinked tetrapeptide (A2pm->D-ala)) (middle of chain) → D-Alanine + Three disacharide linked murein units (tetrapeptide crosslinked tetrapeptide (A2pm->D-ala) & tetrapeptide corsslinked tetrapeptide (A2pm->D-ala)) (middle of chain) | extracellular space | 3.4.16.4 | fig_6666666_879901_peg_3188 | -
Murein D,D-carboxypeptidase (murein5p5p) (periplasm) | H2O + Two linked disacharide pentapeptide murein units (uncrosslinked, middle of chain) → D-Alanine + Two linked disacharide pentapeptide and tetrapeptide murein units (uncrosslinked, middle of chain) | extracellular space | 3.4.16.4 | fig_6666666_879901_peg_3188 | -
Murein D,D-carboxypeptidase (murein5p4p) (periplasm) | H2O + Two linked disacharide pentapeptide and tetrapeptide murein units (uncrosslinked, middle of chain) → D-Alanine + Two linked disacharide tetrapeptide murein units (uncrosslinked, middle of chain) | extracellular space | 3.4.16.4 | fig_6666666_879901_peg_3188 | -
Murein D,D-carboxypeptidase (murein5p3p) (periplasm) | H2O + Two linked disacharide pentapeptide and tripeptide murein units (uncrosslinked, middle of chain) → D-Alanine + Two linked disacharide tetrapeptide and tripeptide murein units (uncrosslinked, middle of chain) | extracellular space | 3.4.16.4 | fig_6666666_879901_peg_3188 | -
Myo-inositol 1-phosphatase | H2O + 1D-myo-Inositol 1-phosphate → Myo-Inositol + Phosphate | cytosol | 3.1.3.25 | fig_6666666_879901_peg_1408 or fig_6666666_879901_peg_2887 | -
Undecaprenyl-diphosphatase | H2O + Undecaprenyl diphosphate → H+ + Phosphate + Undecaprenyl phosphate | cytosol | - | fig_6666666_879901_peg_140 or fig_6666666_879901_peg_672 | -
Undecaprenyl-diphosphatase (periplasm) | H2O + Undecaprenyl diphosphate → H+ + Phosphate + Undecaprenyl phosphate | extracellular space | - | fig_6666666_879901_peg_672 | -
GDP-mannose phyrophosphatase | GDP-D-mannose + H2O → GMP + 2 H+ + D-Mannose 1-phosphate | cytosol | 3.6.1.21 | - | -
Mannose-1-phosphate guanylyltransferase (GDP) | GDP + H+ + D-Mannose 1-phosphate → GDP-D-mannose + Phosphate | cytosol | 2.7.7.22 | fig_6666666_879901_peg_1814 or fig_6666666_879901_peg_3977 | -

Genes: fig_6666666_879901_peg_1740, fig_6666666_879901_peg_602, fig_6666666_879901_peg_1496, fig_6666666_879901_peg_1976, fig_6666666_879901_peg_3264, fig_6666666_879901_peg_3955, fig_6666666_879901_peg_1847, fig_6666666_879901_peg_1979, fig_6666666_879901_peg_603, fig_6666666_879901_peg_897, fig_6666666_879901_peg_1505, fig_6666666_879901_peg_1977, fig_6666666_879901_peg_3626, fig_6666666_879901_peg_2519, fig_6666666_879901_peg_236, fig_6666666_879901_peg_2524, fig_6666666_879901_peg_3310, fig_6666666_879901_peg_1828, fig_6666666_879901_peg_1849, fig_6666666_879901_peg_405, fig_6666666_879901_peg_1814, fig_6666666_879901_peg_670, fig_6666666_879901_peg_2742, fig_6666666_879901_peg_3855, fig_6666666_879901_peg_183, fig_6666666_879901_peg_3535, fig_6666666_879901_peg_669, fig_6666666_879901_peg_3600, fig_6666666_879901_peg_3977, fig_6666666_879901_peg_3188, fig_6666666_879901_peg_1408, fig_6666666_879901_peg_2887, fig_6666666_879901_peg_3631, fig_6666666_879901_peg_3151, fig_6666666_879901_peg_3854, fig_6666666_879901_peg_3856, fig_6666666_879901_peg_2743, fig_6666666_879901_peg_3857, fig_6666666_879901_peg_490, fig_6666666_879901_peg_291, fig_6666666_879901_peg_3633, fig_6666666_879901_peg_3655, fig_6666666_879901_peg_3628, fig_6666666_879901_peg_3630, fig_6666666_879901_peg_3627, fig_6666666_879901_peg_1960, fig_6666666_879901_peg_140, fig_6666666_879901_peg_672, fig_6666666_879901_peg_1625, fig_6666666_879901_peg_184, fig_6666666_879901_peg_3632

Subsystem: Cell Envelope Biosynthesis